One subsystem of GCA_010669225.1 (dienerlab/2026_strain_course), a genome-scale metabolic model of an organism or community that the file does not name: 8 reactions and 4 genes.

reaction | equation | compartment | EC | gene rule | PMID
Isocitrate:NAD+ oxidoreductase (decarboxylating) | NAD + Isocitrate -> CO2 + NADH + 2-Oxoglutarate | cytosol | 1.1.1.87, 1.1.1.286 | CP048627_1_127 or CP048627_1_2249 | -
LysW-gamma-L-lysine:2-oxoglutarate 6-aminotransferase | L-Glutamate + C-terminal-L-glutamyl-gamma-L-alpha-aminoadipate semialdehyde(2-) <-> 2-Oxoglutarate + C-terminal-gamma-L-glutamyl-L-lysine group | cytosol | 2.6.1.118 | CP048627_1_343 | -
(1R,2S)-1-hydroxybutane-1,2,4-tricarboxylate:NAD+ oxidoreductase (decarboxylating) | NAD + Homoisocitrate -> CO2 + NADH + 2-Oxoadipate | cytosol | 1.1.1.87, 1.1.1.286 | CP048627_1_127 or CP048627_1_2249 | -
(1R,2S)-1-hydroxybutane-1,2,4-tricarboxylate:NAD+ oxidoreductase (decarboxylating) | NAD + Homoisocitrate <-> H+ + NADH + Oxaloglutarate | cytosol | 1.1.1.87, 1.1.1.286 | CP048627_1_127 or CP048627_1_2249 | -
(1R,2S)-1-hydroxybutane-1,2,4-tricarboxylate:NAD+ oxidoreductase (decarboxylating) | H+ + Oxaloglutarate -> CO2 + 2-Oxoadipate | cytosol | 1.1.1.87, 1.1.1.286 | CP048627_1_127 or CP048627_1_2249 | -
Isocitrate:NAD+ oxidoreductase (decarboxylating) | NAD + D-threo-Isocitric acid -> CO2 + NADH + 2-Oxoglutarate | cytosol | 1.1.1.87, 1.1.1.286 | CP048627_1_127 or CP048627_1_2249 | -
Isocitrate:NAD+ oxidoreductase (decarboxylating) | NAD + D-erythro-Isocitric acid -> CO2 + NADH + 2-Oxoglutarate | cytosol | 1.1.1.87, 1.1.1.286 | CP048627_1_127 or CP048627_1_2249 | -
LysW-gamma-L-alpha-aminoadipate 6-semialdehyde:NADP+ 6-oxidoreductase (phosphorylating) | H+ + NADPH + C-terminal-L-glutamyl-gamma-L-alpha-aminoadipate 6-phosphate(4-) -> Phosphate + NADP + C-terminal-L-glutamyl-gamma-L-alpha-aminoadipate semialdehyde(2-) | cytosol | 1.2.1.103 | CP048627_1_346 | -

Subsystem: L-lysine biosynthesis V